4 hydroxyphenylacetate catabolism in Bacillus pseudofirmus OF4
Subsystem of EMBL GEMs Bacillus pseudofirmus OF4, a genome-scale metabolic model of Bacillus pseudofirmus OF4. It holds 5 reactions and 4 genes.
The model file names no subsystems; reactions are grouped by the subsystem or pathway that their identifiers have in BiGG, VMH, KEGG or MetaCyc, so a group may be only a fragment of its pathway.

1. 4 hydroxyphenylacetate 3 monooxygenase FADH2 (4HOXPACMOF), EC 1.14.14.9
   FADH2 + O2 + 4-Hydroxyphenylacetate -> FAD + H2O + 3-4-Dihydroxyphenylacetate  (cytosol)

2. 3 4 dihydroxyphenylacetate 2 3 dioxygenase (DHPDO), EC 1.13.11.15
   O2 + 3-4-Dihydroxyphenylacetate -> H+ + 2-Hydroxy-5-carboxymethylmuconate-Semialdehyde  (cytosol)
   Genes: WP_012957940.1

3. 4 carboxy 2 hydroxymuconate 6 semialdehyde dehydrogenase (CMCMSAD), EC 1.2.1.60
   H2O + NAD+ + 2-Hydroxy-5-carboxymethylmuconate-Semialdehyde -> 2 H+ + NADH + 5-Carboxymethyl-2-hydroxymuconate  (cytosol)
   Genes: WP_012957934.1 or WP_012958585.1

4. 5 carboxymethyl 2 hydroxymuconate delta isomerase (CMHMI), EC 5.3.3.10
   5-Carboxymethyl-2-hydroxymuconate -> 5-Carboxy-2-oxohept-3-enedioate  (cytosol)

5. 5 carboxy 2 oxohept 3 enedioate decarboxylation (OPTCCL)
   H+ + 5-Carboxy-2-oxohept-3-enedioate -> CO2 + 2-Hydroxyhepta-2-4-dienedioate  (cytosol)
   Genes: WP_012957641.1

Genes: WP_012957934.1, WP_012958585.1, WP_012957940.1, WP_012957641.1